One subsystem of Gut microbiome atlas model msp_0305, a genome-scale metabolic model of Roseburia sp. CAG:303 (metagenomic species pangenome msp_0305): 8 reactions.
The model file names no subsystems; reactions are grouped by the subsystem or pathway that their identifiers have in BiGG, VMH, KEGG or MetaCyc, so a group may be only a fragment of its pathway.

1. (R)-2-phospho-3-sulfolactate phosphohydrolase, EC 3.1.3.71
   H2O + (2R)-Phosphosulfolactate -> Phosphate + H+ + (2R)-3-Sulfolactate  (cytosol)

2. Hydrogen:(acceptor) oxidoreductase, EC 1.12.98.1
   Coenzyme F420 + H2 -> Reduced coenzyme F420  (cytosol)

3. rxn07849, EC 1.2.99.5
   H2O + Formylmethanofuran <-> Formate + Methanofuran  (cytosol)

4. rxn11858, EC 4.1.3.-
   H2O + Acetyl-CoA + 2-Oxoadipate -> CoA + H+ + (R)-(homo)2citrate  (cytosol)

5. rxn11859, EC 4.1.3.-
   H2O + Acetyl-CoA + 2-Oxopimelate -> CoA + H+ + (R)-(homo)3citrate  (cytosol)

6. ATP:D-fructose-6-phosphate 1-phosphotransferase, EC 2.7.1.11
   ATP + D-fructose-6-phosphate -> ADP + D-fructose-1,6-bisphosphate  (cytosol)

7. D-Fructose-1,6-bisphosphate 1-phosphohydrolase, EC 3.1.3.11
   H2O + D-fructose-1,6-bisphosphate -> Phosphate + H+ + D-fructose-6-phosphate  (cytosol)

8. D-Fructose-1,6-bisphosphate D-glyceraldehyde-3-phosphate-lyase, EC 4.1.2.13
   D-fructose-1,6-bisphosphate <-> Glycerone-phosphate + Glyceraldehyde3-phosphate  (cytosol)

Subsystem: Methane metabolism